# Metabolic pathways - Enterobacter hormaechei subsp. hoffmannii ECR091 (part 9 of 9)
KEGG pathway eclc01100
Organism: Enterobacter hormaechei subsp. hoffmannii ECR091 (Prokaryotes > Bacteria > Enterobacteria > Enterobacter)
Projected from a reference pathway through KEGG orthologs, so not all of it need apply to this organism.

## Further reactions
  D-Xylonate <=> 2-Dehydro-3-deoxy-D-xylonate. D-Xylonate <=> 2-Dehydro-3-deoxy-D-xylonate + H2O (R02429, EC 4.2.1.82). Catalysed by xylonate dehydratase: ECR091_02695.
  2-Dehydro-3-deoxy-D-xylonate <=> Pyruvate. 2-Dehydro-3-deoxy-D-xylonate <=> Pyruvate + Glycolaldehyde (R01782, EC 4.1.2.28). Catalysed by 2-dehydro-3-deoxy-D-pentonate aldolase: ECR091_02690.
  D-Xylose <=> D-Xylulose (R01432, EC 5.3.1.5). Catalysed by xylose isomerase: ECR091_21075.
  Cob(I)alamin <=> Cobamide coenzyme. ATP + Cob(I)alamin <=> Triphosphate + Cobamide coenzyme (R01492, EC 2.5.1.17). Catalysed by cob(I)alamin adenosyltransferase: ECR091_11680.
  Deoxycytidine <=> dCMP. dCMP + H2O <=> Deoxycytidine + Orthophosphate (R01664, EC 3.1.3.5, 3.1.3.89, 3.1.3.-). Catalysed by 5'-nucleotidase: ECR091_06210; 5'/3'-nucleotidase: surE; 5'-deoxynucleotidase: ECR091_15000; pyrimidine 5'-nucleotidase: ECR091_03170; 5'-nucleotidase / UDP-sugar diphosphatase: ushA.
  Pyridoxal <=> Pyridoxine. Pyridoxine + NADP+ <=> Pyridoxal + NADPH + H+ (R01708, EC 1.1.1.65). Catalysed by pyridoxine 4-dehydrogenase: ECR091_09635.
  Pyridoxal <=> Pyridoxamine. Pyridoxamine + H2O + Oxygen <=> Pyridoxal + Ammonia + Hydrogen peroxide (R01710, EC 1.4.3.5). Catalysed by pyridoxamine 5'-phosphate oxidase: ECR091_09415.
  Pyridoxal <=> Pyridoxine. Pyridoxine + Oxygen <=> Pyridoxal + Hydrogen peroxide (R01711, EC 1.4.3.5). Catalysed by pyridoxamine 5'-phosphate oxidase: ECR091_09415.
  (R)-S-Lactoylglutathione <=> (R)-Lactate. (R)-S-Lactoylglutathione + H2O <=> Glutathione + (R)-Lactate (R01736, EC 3.1.2.6). Catalysed by hydroxyacylglutathione hydrolase: ECR091_04250, ECR091_07550.
  2-Keto-D-gluconic acid <=> D-Gluconic acid. D-Gluconic acid + NADP+ <=> 2-Keto-D-gluconic acid + NADPH + H+ (R01739, EC 1.1.1.215). Catalysed by glyoxylate/hydroxypyruvate/2-ketogluconate reductase: ECR091_01265.
  O-Acetyl-L-homoserine <=> L-Homoserine. Acetyl-CoA + L-Homoserine <=> CoA + O-Acetyl-L-homoserine (R01776, EC 2.3.1.31). Catalysed by homoserine O-succinyltransferase/O-acetyltransferase: ECR091_01530.
  Quinate <=> 3-Dehydroquinate. Quinate + PQQ <=> PQQH2 + 3-Dehydroquinate (R01873, EC 1.1.5.8). Catalysed by quinate dehydrogenase (quinone): ECR091_09645.
  Glutathionylspermidine <=> Spermidine + Glutathione. ATP + Glutathione + Spermidine <=> ADP + Orthophosphate + Glutathionylspermidine (R01917, EC 6.3.1.8). Catalysed by glutathionylspermidine amidase/synthetase: ECR091_18195.
  Glutathionylspermidine <=> Spermidine + Glutathione. Glutathionylspermidine + H2O <=> Glutathione + Spermidine (R01918, EC 3.5.1.78). Catalysed by glutathionylspermidine amidase/synthetase: ECR091_18195.
  O-Acetyl-L-homoserine <=> L-Homocysteine. O-Acetyl-L-homoserine + Thiosulfate + Thioredoxin + H+ <=> L-Homocysteine + Sulfite + Thioredoxin disulfide + Acetate (R02026). Catalysed by cystathionine gamma-synthase: ECR091_21445.
  Mannitol <=> D-Mannitol 1-phosphate. D-Mannitol 1-phosphate + H2O <=> Mannitol + Orthophosphate (R02167, EC 3.1.3.22). Catalysed by mannitol-1-/sugar-/sorbitol-6-phosphatase: ECR091_15010; mannitol-1-/sugar-/sorbitol-6-/2-deoxyglucose-6-phosphatase: ECR091_08785.
  D-Mannitol 1-phosphate <=> D-Fructose 6-phosphate. D-Mannitol 1-phosphate + NAD+ <=> D-Fructose 6-phosphate + NADH + H+ (R00758, EC 1.1.1.17). Catalysed by mannitol-1-phosphate 5-dehydrogenase: ECR091_21210.
  (S)-Lactaldehyde <=> Methylglyoxal. (S)-Lactaldehyde + NAD+ <=> Methylglyoxal + NADH + H+ (R10715, EC 1.1.1.6). Catalysed by glycerol dehydrogenase: gldA.
  Nicotinamide-beta-riboside <=> Nicotinamide. Nicotinamide-beta-riboside + Orthophosphate <=> Nicotinamide + alpha-D-Ribose 1-phosphate (R02294, EC 2.4.2.1). Catalysed by purine-nucleoside phosphorylase: deoD.
  Nicotinamide-beta-riboside <=> Nicotinamide D-ribonucleotide. Nicotinamide D-ribonucleotide + H2O <=> Nicotinamide-beta-riboside + Orthophosphate (R02323, EC 3.1.3.5). Catalysed by 5'-nucleotidase: ECR091_06210; 5'/3'-nucleotidase: surE; 5'-nucleotidase / UDP-sugar diphosphatase: ushA.
  Nicotinamide D-ribonucleotide <=> NAD+. NAD+ + H2O <=> AMP + Nicotinamide D-ribonucleotide (R00103, EC 3.6.1.22, 3.6.1.9). Catalysed by NAD+ diphosphatase: nudC; nucleoside triphosphate diphosphatase: mazG.
  Nicotinamide D-ribonucleotide <=> NAD+. ATP + Nicotinamide D-ribonucleotide <=> Diphosphate + NAD+ (R00137, EC 2.7.7.1, 2.7.7.18). Catalysed by nicotinate-nucleotide adenylyltransferase: ECR091_06085; HTH-type transcriptional regulator, transcriptional repressor of NAD biosynthesis genes: ECR091_01735, ECR091_03250.
  Nicotinamide D-ribonucleotide <=> Nicotinate D-ribonucleotide. Nicotinamide D-ribonucleotide + H2O <=> Nicotinate D-ribonucleotide + Ammonia (R02322, EC 3.5.1.42). Catalysed by nicotinamide-nucleotide amidase: ECR091_16685.
  Nicotinamide-beta-riboside <=> Nicotinamide D-ribonucleotide. ATP + Nicotinamide-beta-riboside <=> ADP + Nicotinamide D-ribonucleotide (R02324, EC 2.7.1.22). Catalysed by HTH-type transcriptional regulator, transcriptional repressor of NAD biosynthesis genes: ECR091_01735, ECR091_03250.
  L-Rhamnose <=> L-Rhamnulose (R02437, EC 5.3.1.14). Catalysed by L-rhamnose isomerase: ECR091_21605.
  L-Rhamnulose <=> L-Rhamnulose 1-phosphate. ATP + L-Rhamnulose <=> ADP + L-Rhamnulose 1-phosphate (R03014, EC 2.7.1.5). Catalysed by rhamnulokinase: ECR091_21600.
  L-Rhamnulose 1-phosphate <=> Glycerone phosphate. L-Rhamnulose 1-phosphate <=> Glycerone phosphate + (S)-Lactaldehyde (R02263, EC 4.1.2.19). Catalysed by rhamnulose-1-phosphate aldolase: ECR091_21610.
  Deoxycytidine <=> Deoxyuridine. Deoxycytidine + H2O <=> Deoxyuridine + Ammonia (R02485, EC 3.5.4.5). Catalysed by cytidine deaminase: ECR091_14525.
  Deoxyuridine <=> dUMP. ATP + Deoxyuridine <=> ADP + dUMP (R02099, EC 2.7.1.21). Catalysed by thymidine kinase: ECR091_11910.
  Deoxyuridine <=> dUMP. dUMP + H2O <=> Deoxyuridine + Orthophosphate (R02102, EC 3.1.3.5, 3.1.3.89, 3.1.3.-). Catalysed by 5'-nucleotidase: ECR091_06210; 5'/3'-nucleotidase: surE; 5'-deoxynucleotidase: ECR091_15000; pyrimidine 5'-nucleotidase: ECR091_03170; 5'-nucleotidase / UDP-sugar diphosphatase: ushA.
  Deoxyuridine <=> Uracil. Deoxyuridine + Orthophosphate <=> Uracil + 2-Deoxy-D-ribose 1-phosphate (R02484, EC 2.4.2.3, 2.4.2.4, 2.4.2.1). Catalysed by uridine phosphorylase: ECR091_01185; thymidine phosphorylase: ECR091_03215; purine-nucleoside phosphorylase: deoD.
  (R)-Lactaldehyde <=> Methylglyoxal. (R)-Lactaldehyde + NAD+ <=> Methylglyoxal + NADH + H+ (R02527, EC 1.1.1.79). Catalysed by glyoxylate/hydroxypyruvate reductase: ghrA.
  (R)-S-Lactoylglutathione <=> Methylglyoxal. (R)-S-Lactoylglutathione <=> Glutathione + Methylglyoxal (R02530, EC 4.4.1.5). Catalysed by lactoylglutathione lyase: ECR091_09340.
  Mannitol <=> D-Mannitol 1-phosphate. Protein N(pi)-phospho-L-histidine + Mannitol <=> Protein histidine + D-Mannitol 1-phosphate (R02704, EC 2.7.1.197). Catalysed by mannitol PTS system EIIA component: cmtB (ECR091_17865); mannitol PTS system EIICBA or EIICB component: ECR091_17860, ECR091_21205.
  beta-D-Fructose 6-phosphate <=> alpha-D-Glucose 6-phosphate. alpha-D-Glucose 6-phosphate <=> beta-D-Fructose 6-phosphate (R02740, EC 5.3.1.9). Catalysed by glucose-6-phosphate isomerase: pgi.
  2-Deoxy-D-ribose 1-phosphate <=> 2-Deoxy-D-ribose 5-phosphate (R02749, EC 5.4.2.7). Catalysed by phosphopentomutase: ECR091_03220.
  2-Deoxy-D-ribose 5-phosphate <=> D-Glyceraldehyde 3-phosphate. 2-Deoxy-D-ribose 5-phosphate <=> D-Glyceraldehyde 3-phosphate + Acetaldehyde (R01066, EC 4.1.2.4). Catalysed by deoxyribose-phosphate aldolase: ECR091_03210.
  2-Deoxy-D-ribose 5-phosphate <=> Deoxyribose. 2-Deoxy-D-ribose 5-phosphate + ADP <=> Deoxyribose + ATP (R02750, EC 2.7.1.15). Catalysed by ribokinase: ECR091_00020.
  3-Oxoacyl-[acyl-carrier protein] <=> (3R)-3-Hydroxyacyl-[acyl-carrier protein]. (3R)-3-Hydroxyacyl-[acyl-carrier protein] + NADP+ <=> 3-Oxoacyl-[acyl-carrier protein] + NADPH + H+ (R02767, EC 1.1.1.100). Catalysed by 3-oxoacyl-[acyl-carrier protein] reductase: ECR091_05855, fabG.
  (3R)-3-Hydroxyacyl-[acyl-carrier protein] <=> trans-2,3-Dehydroacyl-[acyl-carrier protein]. (3R)-3-Hydroxyacyl-[acyl-carrier protein] <=> trans-2,3-Dehydroacyl-[acyl-carrier protein] + H2O (R10208, EC 4.2.1.59). Catalysed by 3-hydroxyacyl-[acyl-carrier protein] dehydratase / trans-2-decenoyl-[acyl-carrier protein] isomerase: ECR091_07645; 3-hydroxyacyl-[acyl-carrier-protein] dehydratase: ECR091_04085.
  UDP-N-acetylmuramoyl-L-alanine <=> UDP-N-acetylmuramoyl-L-alanyl-D-glutamate. ATP + UDP-N-acetylmuramoyl-L-alanine + D-Glutamate <=> ADP + Orthophosphate + UDP-N-acetylmuramoyl-L-alanyl-D-glutamate (R02783, EC 6.3.2.9). Catalysed by UDP-N-acetylmuramoylalanine--D-glutamate ligase: murD (ECR091_03635).
  UDP-N-acetylmuramoyl-L-alanyl-gamma-D-glutamyl-L-lysine <=> UDPMurNAc(oyl-L-Ala-D-gamma-Glu-L-Lys-D-Ala-D-Ala). ATP + UDP-N-acetylmuramoyl-L-alanyl-gamma-D-glutamyl-L-lysine + D-Alanyl-D-alanine <=> ADP + Orthophosphate + UDPMurNAc(oyl-L-Ala-D-gamma-Glu-L-Lys-D-Ala-D-Ala) (R04573, EC 6.3.2.10). Catalysed by UDP-N-acetylmuramoyl-tripeptide--D-alanyl-D-alanine ligase: murF.
  UDPMurNAc(oyl-L-Ala-D-gamma-Glu-L-Lys-D-Ala-D-Ala) <=> MurAc(oyl-L-Ala-D-gamma-Glu-L-Lys-D-Ala-D-Ala)-diphospho-undecaprenol. UDPMurNAc(oyl-L-Ala-D-gamma-Glu-L-Lys-D-Ala-D-Ala) + di-trans,poly-cis-Undecaprenyl phosphate <=> UMP + MurAc(oyl-L-Ala-D-gamma-Glu-L-Lys-D-Ala-D-Ala)-diphospho-undecaprenol (R05629, EC 2.7.8.13). Catalysed by phospho-N-acetylmuramoyl-pentapeptide-transferase: mraY.
  MurAc(oyl-L-Ala-D-gamma-Glu-L-Lys-D-Ala-D-Ala)-diphospho-undecaprenol <=> Undecaprenyl-diphospho-N-acetylmuramoyl-(N-acetylglucosamine)-L-alanyl-gamma-D-glutamyl-L-lysyl-D-alanyl-D-alanine. MurAc(oyl-L-Ala-D-gamma-Glu-L-Lys-D-Ala-D-Ala)-diphospho-undecaprenol + UDP-N-acetyl-alpha-D-glucosamine <=> Undecaprenyl-diphospho-N-acetylmuramoyl-(N-acetylglucosamine)-L-alanyl-gamma-D-glutamyl-L-lysyl-D-alanyl-D-alanine + UDP (R05662, EC 2.4.1.227). Catalysed by UDP-N-acetylglucosamine--N-acetylmuramyl-(pentapeptide) pyrophosphoryl-undecaprenol N-acetylglucosamine transferase: murG.
  XTP <=> Xanthosine 5'-phosphate. XTP + H2O <=> Xanthosine 5'-phosphate + Diphosphate (R02720, EC 3.6.1.66). Catalysed by XTP/dITP diphosphohydrolase: ECR091_18020.
  Pantetheine <=> Pantetheine 4'-phosphate. ATP + Pantetheine <=> ADP + Pantetheine 4'-phosphate (R02971, EC 2.7.1.33). Catalysed by type I pantothenate kinase: ECR091_01355.
  UDP-N-acetylmuramoyl-L-alanine <=> UDP-N-acetylmuramate. ATP + UDP-N-acetylmuramate + L-Alanine <=> ADP + Orthophosphate + UDP-N-acetylmuramoyl-L-alanine (R03193, EC 6.3.2.8). Catalysed by UDP-N-acetylmuramate--alanine ligase: ECR091_03650.
  O-Acetyl-L-homoserine <=> L-Cystathionine. O-Acetyl-L-homoserine + L-Cysteine <=> L-Cystathionine + Acetate (R03217, EC 2.5.1.48). Catalysed by cystathionine gamma-synthase: ECR091_21445.
  3-Hydroxyphenylacetate <=> 3,4-Dihydroxyphenylacetate. 3-Hydroxyphenylacetate + Oxygen + NADH + H+ <=> 3,4-Dihydroxyphenylacetate + NAD+ + H2O (R03299, EC 1.14.14.9). Catalysed by 4-hydroxyphenylacetate 3-monooxygenase: ECR091_03005; flavin reductase (NADH): hpaC.
  2',3'-Cyclic AMP <=> 3'-AMP. 2',3'-Cyclic AMP + H2O <=> 3'-AMP (R03537, EC 3.1.4.16). Catalysed by 2',3'-cyclic-nucleotide 2'-phosphodiesterase / 3'-nucleotidase: cpdB (ECR091_02445).
  3'-AMP <=> Adenosine. 3'-AMP + H2O <=> Adenosine + Orthophosphate (R01562, EC 3.1.3.6). Catalysed by 2',3'-cyclic-nucleotide 2'-phosphodiesterase / 3'-nucleotidase: cpdB; 5'/3'-nucleotidase: surE.
  2',3'-Cyclic UMP <=> 3'-UMP. 2',3'-Cyclic UMP + H2O <=> 3'-UMP (R03538, EC 3.1.4.16). Catalysed by 2',3'-cyclic-nucleotide 2'-phosphodiesterase / 3'-nucleotidase: cpdB.
  3'-UMP <=> Uridine. 3'-UMP + H2O <=> Uridine + Orthophosphate (R01877, EC 3.1.3.6). Catalysed by 2',3'-cyclic-nucleotide 2'-phosphodiesterase / 3'-nucleotidase: cpdB; 5'/3'-nucleotidase: surE.
  Carbamate <=> Carbamoyl phosphate. ATP + Carbamate <=> ADP + Carbamoyl phosphate (R01395, EC 2.7.2.2, 6.3.5.5). Catalysed by carbamate kinase: ECR091_02675; carbamoyl-phosphate synthase large subunit: carB; carbamoyl-phosphate synthase small subunit: ECR091_03415.
  L-Selenocysteine <=> L-Alanine + Hydrogen selenide. L-Selenocysteine + Reduced acceptor <=> Hydrogen selenide + L-Alanine + Acceptor (R03599, EC 4.4.1.16). Catalysed by cysteine desulfurase / selenocysteine lyase: ECR091_09070.
  Hydrogen selenide <=> Selenophosphoric acid. ATP + Hydrogen selenide + H2O <=> AMP + Selenophosphoric acid + Orthophosphate (R03595, EC 2.7.9.3). Catalysed by selenide, water dikinase: ECR091_08600.
  Selenophosphoric acid <=> L-Selenocysteinyl-tRNA(Sec). L-Seryl-tRNA(Sec) + Selenophosphoric acid <=> L-Selenocysteinyl-tRNA(Sec) + Orthophosphate (R08219, EC 2.9.1.1). Catalysed by L-seryl-tRNA(Ser) seleniumtransferase: ECR091_02580, ECR091_21195.
  Glutaminyl-tRNA <=> L-Glutamine. ATP + L-Glutamine + tRNA(Gln) <=> AMP + Diphosphate + Glutaminyl-tRNA (R03652, EC 6.1.1.18). Catalysed by glutaminyl-tRNA synthetase: ECR091_06235.
  Aminoacetone <=> Methylglyoxal. Aminoacetone + H2O + Oxygen <=> Methylglyoxal + Ammonia + Hydrogen peroxide (R02529, EC 1.4.3.21). Catalysed by primary-amine oxidase: tynA.
  Phylloquinone <=> Phylloquinol. Phylloquinone + NADH + H+ <=> Phylloquinol + NAD+ (R03816, EC 1.6.5.2). Catalysed by NAD(P)H dehydrogenase (quinone): ECR091_07800; NAD(P)H dehydrogenase (quinone): ECR091_02435.
  2',3'-Cyclic CMP <=> 3'-CMP. 2',3'-Cyclic CMP + H2O <=> 3'-CMP (R03929, EC 3.1.4.16). Catalysed by 2',3'-cyclic-nucleotide 2'-phosphodiesterase / 3'-nucleotidase: cpdB.
  3'-CMP <=> Cytidine. 3'-CMP + H2O <=> Cytidine + Orthophosphate (R02370, EC 3.1.3.6). Catalysed by 2',3'-cyclic-nucleotide 2'-phosphodiesterase / 3'-nucleotidase: cpdB; 5'/3'-nucleotidase: surE.
  3-Hydroxyisovaleryl-CoA <=> 3-Methylcrotonyl-CoA. 3-Hydroxyisovaleryl-CoA <=> 3-Methylcrotonyl-CoA + H2O (R04137, EC 4.2.1.17). Catalysed by enoyl-CoA hydratase: ECR091_10060; 3-hydroxyacyl-CoA dehydrogenase / enoyl-CoA hydratase / 3-hydroxybutyryl-CoA epimerase: fadJ; 3-hydroxyacyl-CoA dehydrogenase / enoyl-CoA hydratase / 3-hydroxybutyryl-CoA epimerase / enoyl-CoA isomerase: fadB.
  (2S,3S)-3-Hydroxy-2-methylbutanoyl-CoA <=> 2-Methylacetoacetyl-CoA. (2S,3S)-3-Hydroxy-2-methylbutanoyl-CoA + NAD+ <=> 2-Methylacetoacetyl-CoA + NADH + H+ (R04203, EC 1.1.1.35). Catalysed by 3-hydroxyacyl-CoA dehydrogenase / enoyl-CoA hydratase / 3-hydroxybutyryl-CoA epimerase: fadJ; 3-hydroxyacyl-CoA dehydrogenase / enoyl-CoA hydratase / 3-hydroxybutyryl-CoA epimerase / enoyl-CoA isomerase: fadB.
  (2S,3S)-3-Hydroxy-2-methylbutanoyl-CoA <=> 2-Methylbut-2-enoyl-CoA. (2S,3S)-3-Hydroxy-2-methylbutanoyl-CoA <=> 2-Methylbut-2-enoyl-CoA + H2O (R04204, EC 4.2.1.17). Catalysed by enoyl-CoA hydratase: ECR091_10060; 3-hydroxyacyl-CoA dehydrogenase / enoyl-CoA hydratase / 3-hydroxybutyryl-CoA epimerase: fadJ; 3-hydroxyacyl-CoA dehydrogenase / enoyl-CoA hydratase / 3-hydroxybutyryl-CoA epimerase / enoyl-CoA isomerase: fadB.
  Phenylpropanoate <=> cis-3-(Carboxy-ethyl)-3,5-cyclo-hexadiene-1,2-diol. Phenylpropanoate + Oxygen + NADH + H+ <=> cis-3-(Carboxy-ethyl)-3,5-cyclo-hexadiene-1,2-diol + NAD+ (R06782, EC 1.14.12.19). Catalysed by 3-phenylpropionate/trans-cinnamate dioxygenase ferredoxin reductase component: ECR091_17915.
  Se-Methyl-L-selenocysteine <=> Methaneselenol. Se-Methyl-L-selenocysteine + H2O <=> Pyruvate + Ammonia + Methaneselenol (R09366, EC 4.4.1.1). Catalysed by cystathionine gamma-lyase: ECR091_09095.
  L-Selenocysteine <=> L-Selenocystathionine. O-Phosphorylhomoserine + L-Selenocysteine <=> L-Selenocystathionine + Orthophosphate (R04944, EC 2.5.1.48). Catalysed by cystathionine gamma-synthase: ECR091_21445.
  L-Selenocystathionine <=> Selenohomocysteine. L-Selenocystathionine + H2O <=> Selenohomocysteine + Ammonia + Pyruvate (R04941, EC 4.4.1.13). Catalysed by cysteine-S-conjugate beta-lyase: ECR091_18255; cysteine-S-conjugate beta-lyase: ECR091_09500, ECR091_19145.
  Selenohomocysteine <=> L-Selenomethionine. Selenohomocysteine + 5-Methyltetrahydropteroyltri-L-glutamate <=> L-Selenomethionine + Tetrahydropteroyltri-L-glutamate (R09365, EC 2.1.1.13, 2.1.1.14). Catalysed by 5-methyltetrahydrofolate--homocysteine methyltransferase: metH; 5-methyltetrahydropteroyltriglutamate--homocysteine methyltransferase: ECR091_01175, ECR091_10180.
  L-Selenomethionine <=> Methaneselenol. L-Selenomethionine + H2O <=> Methaneselenol + Ammonia + 2-Oxobutanoate (R04770, EC 4.4.1.1). Catalysed by cystathionine gamma-lyase: ECR091_09095.
  L-Selenomethionine <=> Selenomethionyl-tRNA(Met). ATP + L-Selenomethionine + tRNA(Met) <=> AMP + Diphosphate + Selenomethionyl-tRNA(Met) (R04773, EC 6.1.1.10). Catalysed by methionyl-tRNA synthetase: metG (ECR091_14415).
  L-Selenocysteine <=> L-Selenocystathionine. O-Succinyl-L-homoserine + L-Selenocysteine <=> L-Selenocystathionine + Succinate (R04946, EC 2.5.1.48). Catalysed by cystathionine gamma-synthase: ECR091_21445.
  2',3'-Cyclic GMP <=> Guanosine 3'-phosphate. 2',3'-Cyclic GMP + H2O <=> Guanosine 3'-phosphate (R05135, EC 3.1.4.16). Catalysed by 2',3'-cyclic-nucleotide 2'-phosphodiesterase / 3'-nucleotidase: cpdB.
  Guanosine 3'-phosphate <=> Guanosine. Guanosine 3'-phosphate + H2O <=> Guanosine + Orthophosphate (R02148, EC 3.1.3.6). Catalysed by 2',3'-cyclic-nucleotide 2'-phosphodiesterase / 3'-nucleotidase: cpdB; 5'/3'-nucleotidase: surE.
  trans-3-Chloroallyl aldehyde <=> trans-3-Chloro-2-propene-1-ol. trans-3-Chloro-2-propene-1-ol + NAD+ <=> trans-3-Chloroallyl aldehyde + NADH + H+ (R05233, EC 1.1.1.1). Catalysed by alcohol dehydrogenase: ECR091_21635; S-(hydroxymethyl)glutathione dehydrogenase / alcohol dehydrogenase: ECR091_10320, ECR091_18335; acetaldehyde dehydrogenase / alcohol dehydrogenase: ECR091_11905; alcohol dehydrogenase, propanol-preferring: adhP.
  cis-3-Chloroallyl aldehyde <=> cis-3-Chloro-2-propene-1-ol. cis-3-Chloro-2-propene-1-ol + NAD+ <=> cis-3-Chloroallyl aldehyde + NADH + H+ (R05234, EC 1.1.1.1). Catalysed by alcohol dehydrogenase: ECR091_21635; S-(hydroxymethyl)glutathione dehydrogenase / alcohol dehydrogenase: ECR091_10320, ECR091_18335; acetaldehyde dehydrogenase / alcohol dehydrogenase: ECR091_11905; alcohol dehydrogenase, propanol-preferring: adhP.
  cis-2-Chloro-4-carboxymethylenebut-2-en-1,4-olide <=> 2-Chloromaleylacetate. cis-2-Chloro-4-carboxymethylenebut-2-en-1,4-olide + H2O <=> 2-Chloromaleylacetate (R05511, EC 3.1.1.45). Catalysed by carboxymethylenebutenolidase: ECR091_01180, ECR091_18215.
  D-Galactarate <=> 5-Dehydro-4-deoxy-D-glucarate. D-Galactarate <=> 5-Dehydro-4-deoxy-D-glucarate + H2O (R05608, EC 4.2.1.42). Catalysed by galactarate dehydratase: garD (ECR091_19090).
  Reduced riboflavin <=> Riboflavin. Reduced riboflavin + NADP+ <=> Riboflavin + NADPH + H+ (R05707, EC 1.5.1.41). Catalysed by NAD(P)H-flavin reductase: fre.
  D-Sorbitol <=> Sorbitol 6-phosphate. Protein N(pi)-phospho-L-histidine + D-Sorbitol <=> Protein histidine + Sorbitol 6-phosphate (R05820, EC 2.7.1.198). Catalysed by glucitol/sorbitol PTS system EIIA component: ECR091_16725; glucitol/sorbitol PTS system EIIB component: srlE (ECR091_16720); glucitol/sorbitol PTS system EIIC component: srlA (ECR091_16715).
  Sorbitol 6-phosphate <=> Sorbose 1-phosphate. Sorbitol 6-phosphate + NADP+ <=> Sorbose 1-phosphate + NADPH + H+ (R03234, EC 1.1.1.-). Catalysed by L-sorbose 1-phosphate reductase: ECR091_17855.
  Sorbitol 6-phosphate <=> D-Fructose 6-phosphate. Sorbitol 6-phosphate + NAD+ <=> D-Fructose 6-phosphate + NADH + H+ (R07133, EC 1.1.1.140). Catalysed by sorbitol-6-phosphate 2-dehydrogenase: ECR091_16730.
  L-Allothreonine <=> Glycine. L-Allothreonine <=> Glycine + Acetaldehyde (R06171, EC 4.1.2.48). Catalysed by threonine aldolase: ECR091_07285.
  (R)-Lipoate <=> Lipoyl-AMP. ATP + (R)-Lipoate <=> Diphosphate + Lipoyl-AMP (R07770, EC 6.3.1.20). Catalysed by lipoate---protein ligase: lplA.
  4-Fluoromuconolactone <=> 2-Maleylacetate. 4-Fluoromuconolactone + H2O <=> 2-Maleylacetate + Hydrofluoric acid (R08121, EC 3.1.1.45). Catalysed by carboxymethylenebutenolidase: ECR091_01180, ECR091_18215.
  N-Acetyl-D-galactosamine <=> N-Acetyl-D-galactosamine 6-phosphate. N-Acetyl-D-galactosamine + Protein N(pi)-phospho-L-histidine <=> N-Acetyl-D-galactosamine 6-phosphate + Protein histidine (R08366, EC 2.7.1.-). Catalysed by N-acetylgalactosamine PTS system EIIA component: ECR091_19120; N-acetylgalactosamine PTS system EIIB component: ECR091_19105; N-acetylgalactosamine PTS system EIIC component: ECR091_19110; N-acetylgalactosamine PTS system EIID component: ECR091_19115.
  N-Acetyl-D-galactosamine 6-phosphate <=> D-Galactosamine 6-phosphate. N-Acetyl-D-galactosamine 6-phosphate + H2O <=> D-Galactosamine 6-phosphate + Acetate (R05168, EC 3.5.1.-). Catalysed by N-acetylgalactosamine-6-phosphate deacetylase: ECR091_19125.
  D-Galactosamine <=> D-Galactosamine 6-phosphate. D-Galactosamine + Protein N(pi)-phospho-L-histidine <=> D-Galactosamine 6-phosphate + Protein histidine (R08367, EC 2.7.1.-). Catalysed by N-acetylgalactosamine PTS system EIIA component: ECR091_19120.
  FADH2 <=> FAD. FADH2 + NAD+ <=> FAD + NADH + H+ (R09748, EC 1.5.1.36). Catalysed by flavin reductase (NADH): hpaC.
  Reduced riboflavin <=> Riboflavin. Reduced riboflavin + NAD+ <=> Riboflavin + NADH + H+ (R09750, EC 1.5.1.36, 1.5.1.41). Catalysed by flavin reductase (NADH): hpaC; NAD(P)H-flavin reductase: fre.
  Linamarin <=> Acetone cyanohydrin. Linamarin + H2O <=> Acetone cyanohydrin + beta-D-Glucose (R10040, EC 3.2.1.21). Catalysed by beta-glucosidase: ECR091_14465.
  Biotin sulfoxide <=> Biotin. Biotin sulfoxide + NADPH + H+ <=> Biotin + NADP+ + H2O (R10127, EC 1.-.-.-). Catalysed by biotin/methionine sulfoxide reductase: ECR091_01295.
  Propane-1,2-diol <=> Hydroxyacetone. Propane-1,2-diol + NAD+ <=> Hydroxyacetone + NADH + H+ (R10717, EC 1.1.1.6). Catalysed by glycerol dehydrogenase: gldA.
  L-Allothreonine <=> L-2-Amino-3-oxobutanoic acid. L-Allothreonine + NADP+ <=> L-2-Amino-3-oxobutanoic acid + NADPH + H+ (R10851, EC 1.1.1.381). Catalysed by 3-hydroxy acid dehydrogenase / malonic semialdehyde reductase: ECR091_09885.
  (S)-2-Aminobutanoate <=> 2-Oxobutanoate. (S)-2-Aminobutanoate + 2-Oxoglutarate <=> 2-Oxobutanoate + L-Glutamate (R10991, EC 2.6.1.42). Catalysed by branched-chain amino acid aminotransferase: ECR091_21290.
  (S)-2-Aminobutanoate <=> gamma-L-Glutamyl-L-2-aminobutyrate. ATP + L-Glutamate + (S)-2-Aminobutanoate <=> ADP + Orthophosphate + gamma-L-Glutamyl-L-2-aminobutyrate (R10993, EC 6.3.2.2). Catalysed by glutamate---cysteine ligase: ECR091_16625.
  gamma-L-Glutamyl-L-2-aminobutyrate <=> Ophthalmate. ATP + gamma-L-Glutamyl-L-2-aminobutyrate + Glycine <=> ADP + Orthophosphate + Ophthalmate (R10994, EC 6.3.2.3). Catalysed by glutathione synthase: ECR091_17985.
  (R)-Lipoate <=> Enzyme N6-(lipoyl)lysine. ATP + (R)-Lipoate + [Lipoyl-carrier protein]-L-lysine <=> Protein N6-(lipoyl)lysine + AMP + Diphosphate (R11143, EC 6.3.1.20). Catalysed by lipoate---protein ligase: lplA.
  Acyl-[acyl-carrier protein] <=> Acyl phosphate. Acyl-[acyl-carrier protein] + Orthophosphate <=> Acyl phosphate + Acyl-carrier protein (R12240, EC 2.3.1.274). Catalysed by phosphate acyltransferase: ECR091_08205.
  (R)-Lipoate <=> Lipoylprotein. ATP + (R)-Lipoate + Glycine cleavage system H <=> Lipoylprotein + AMP + Diphosphate (R12433, EC 6.3.1.20). Catalysed by lipoate---protein ligase: lplA.
  Dihydrolipoate <=> Dihydrolipoyl-AMP. ATP + Dihydrolipoate <=> Dihydrolipoyl-AMP + Diphosphate (R12434). Catalysed by lipoate---protein ligase: lplA.
  Daidzin <=> Daidzein. Daidzin + H2O <=> Daidzein + beta-D-Glucose (R13051, EC 3.2.1.21). Catalysed by beta-glucosidase: ECR091_14465.
  Acyl-[acyl-carrier protein] + Malonyl-[acyl-carrier protein] <=> 3-Oxoacyl-[acyl-carrier protein] + CO2 + Acyl-carrier protein (R02768, EC 2.3.1.179, 2.3.1.41). Catalysed by 3-oxoacyl-[acyl-carrier-protein] synthase I: ECR091_15185, ECR091_20750; 3-oxoacyl-[acyl-carrier-protein] synthase II: ECR091_08230, ECR091_20765.

## Other genes on the map
  ECR091_00110: ATP F0F1 synthase subunit alpha [K02111; EC 7.1.2.2, 7.2.2.1]
  ECR091_00120: ATP synthase F0F1 subunit beta [K02112; EC 7.1.2.2, 7.2.2.1]
  ECR091_00105: ATP F0F1 synthase subunit delta [K02113]
  atpC (ECR091_00125): ATP synthase F0F1 subunit epsilon [K02114]
  ECR091_00115: ATP F0F1 synthase subunit gamma [K02115]
  ECR091_04965: cytochrome o ubiquinol oxidase subunit III [K02299]
  ECR091_04960: cytochrome o ubiquinol oxidase subunit IV [K02300]
  ECR091_04950: fucose isomerase [K02431; EC 5.1.3.29]
  nagB (ECR091_06225): glucosamine-6-phosphate deaminase [K02564; EC 3.5.99.6]
  ECR091_00880: ADP-heptose--LPS heptosyltransferase [K02841; EC 2.4.99.23]
  ECR091_00885: ADP-heptose--LPS heptosyltransferase [K02843; EC 2.4.99.24]
  ECR091_00850: glycosyl transferase family 1 [K02844; EC 2.4.1.-]
  ECR091_00865: ligase [K02847; EC 2.4.99.26]
  ECR091_00855: glycosyl transferase family 9 [K02849; EC 2.4.99.25]
  ECR091_03615: cell division protein FtsI [K03587; EC 3.4.16.4]
  ECR091_12735: peptidoglycan synthase [K03587; EC 3.4.16.4]
  mtgA (ECR091_19470): peptidoglycan transglycosylase [K03814; EC 2.4.99.28]
  ECR091_08300: NADH dehydrogenase [K03885; EC 1.6.5.9]
  ECR091_10935: pyridine nucleotide-disulfide oxidoreductase [K03885; EC 1.6.5.9]
  mrcB (ECR091_03940): bifunctional glycosyl transferase/transpeptidase [K05365; EC 2.4.99.28, 3.4.16.4]
  mrcA (ECR091_20330): penicillin-binding protein 1A [K05366; EC 2.4.99.28, 3.4.16.4]
  ECR091_15820: penicillin-binding protein 1C [K05367; EC 2.4.99.28]
  ECR091_06070: penicillin-binding protein 2 [K05515; EC 3.4.16.4]
  ECR091_06055: D-alanyl-D-alanine carboxypeptidase [K07258; EC 3.4.16.4]
  ECR091_06990: peptidase M15 [K07258; EC 3.4.16.4]
  ECR091_19335: D-alanyl-D-alanine carboxypeptidase [K07259; EC 3.4.16.4, 3.4.21.-]
  ECR091_21780: alpha-xylosidase [K15922; EC 3.2.1.199]
  ECR091_19210: hypothetical protein [K24843]

## Modules complete in this genome
  Valine/isoleucine biosynthesis, pyruvate => valine / 2-oxobutanoate => isoleucine (M00019)
  Serine biosynthesis, glycerate-3P => serine (M00020)
  Cysteine biosynthesis, serine => cysteine (M00021)
  Shikimate pathway, phosphoenolpyruvate + erythrose-4P => chorismate (M00022)
  Tryptophan biosynthesis, chorismate => tryptophan (M00023)
  Phenylalanine biosynthesis, chorismate => phenylpyruvate => phenylalanine (M00024)
  Tyrosine biosynthesis, chorismate => HPP => tyrosine (M00025)
  Riboflavin biosynthesis, plants and bacteria, GTP => riboflavin/FMN/FAD (M00125)
  Tetrahydrofolate biosynthesis, GTP => THF (M00126)
  Fumarate reductase, prokaryotes (M00150)
  C10-C20 isoprenoid biosynthesis, bacteria (M00364)
  Histidine biosynthesis, PRPP => histidine (M00026)
  Ornithine biosynthesis, glutamate => ornithine (M00028)
  Thiamine biosynthesis, prokaryotes, AIR (+ DXP/tyrosine) => TMP/TPP (M00127)
  De novo purine biosynthesis, PRPP + glutamine => IMP (M00048)
  Adenine ribonucleotide biosynthesis, IMP => ADP,ATP (M00049)
  Guanine ribonucleotide biosynthesis, IMP => GDP,GTP (M00050)
  De novo pyrimidine biosynthesis, glutamine (+ PRPP) => UMP (M00051)
  Pyrimidine ribonucleotide biosynthesis, UMP => UDP/UTP,CDP/CTP (M00052)
  Deoxyribonucleotide biosynthesis, ADP/GDP/CDP/UDP => dATP/dGTP/dCTP/dUTP (M00053)
  Methionine salvage pathway (M00034)
  beta-Oxidation, acyl-CoA synthesis (M00086)
  Polyamine biosynthesis, arginine => agmatine => putrescine => spermidine (M00133)
  KDO2-lipid A biosynthesis, Raetz pathway, LpxL-LpxM type (M00060)
  Glucuronate degradation, glucuronate => pyruvate + glyceraldehyde-3P (M00061)
  CMP-KDO biosynthesis, ribulose-5P => CMP-KDO (M00063)
  ADP-LDmanHep biosynthesis, sedoheptulose-7P => ADP-LDmanHep (M00064)
  Cysteine biosynthesis, homocysteine + serine => cysteine (M00338)
  Histidine degradation, histidine => N-formiminoglutamate => glutamate (M00045)
  NADH:quinone oxidoreductase, prokaryotes (M00144)
  Succinate dehydrogenase, prokaryotes (M00149)
  Citrate cycle, first carbon oxidation, oxaloacetate => 2-oxoglutarate (M00010)
  Citrate cycle, second carbon oxidation, 2-oxoglutarate => oxaloacetate (M00011)
  Glyoxylate cycle (M00012)
  Glycolysis, core module involving three-carbon compounds (M00002)
  Gluconeogenesis, oxaloacetate => fructose-6P (M00003)
  Pentose phosphate pathway (Pentose phosphate cycle) (M00004)
  PRPP biosynthesis, ribose-5P => PRPP (M00005)
  Pentose phosphate pathway, oxidative phase, glucose-6P => ribulose-5P (M00006)
  Glycolysis (Embden-Meyerhof pathway), glucose => pyruvate (M00001)
  NAD biosynthesis, aspartate => quinolinate => NAD (M00115)
  Menaquinone biosynthesis, chorismate (+ polyprenyl-PP) => menaquinol (M00116)
  Ubiquinone biosynthesis, prokaryotes, chorismate (+ polyprenyl-PP) => ubiquinol (M00117)
  Glutathione biosynthesis, glutamate => glutathione (M00118)
  Pantothenate biosynthesis, valine/L-aspartate => pantothenate (M00119)
  Pentose phosphate pathway, non-oxidative phase, fructose-6P => ribose-5P (M00007)
  Entner-Doudoroff pathway, glucose-6P => glyceraldehyde-3P + pyruvate (M00008)
  Citrate cycle (TCA cycle, Krebs cycle) (M00009)
  Proline biosynthesis, glutamate => proline (M00015)
  Lysine biosynthesis, succinyl-DAP pathway, aspartate => lysine (M00016)
  Methionine biosynthesis, aspartate => homoserine => methionine (M00017)
  Threonine biosynthesis, aspartate => homoserine => threonine (M00018)
  Coenzyme A biosynthesis, pantothenate => CoA (M00120)
  Heme biosynthesis, plants and bacteria, glutamate => heme (M00121)
  Biotin biosynthesis, pimeloyl-ACP/CoA => biotin (M00123)
  Pyridoxal phosphate biosynthesis, erythrose-4P => pyridoxal-P (M00124)
  C5 isoprenoid biosynthesis, non-mevalonate pathway (M00096)
  Assimilatory sulfate reduction, sulfate => H2S (M00176)
  Homoprotocatechuate degradation, homoprotocatechuate => 2-oxohept-3-enedioate (M00533)
  UDP-Glc biosynthesis, Glc => UDP-Glc (M00549)
  Ascorbate degradation, ascorbate => D-xylulose-5P (M00550)
  Galactonate degradation, De Ley-Doudoroff pathway, galactonate => glycerate-3P (M00552)
  Betaine biosynthesis, choline => betaine (M00555)
  Glycine cleavage system (M00621)
  Galactose degradation, Leloir pathway, galactose => alpha-D-glucose-1P (M00632)
  Cytochrome o ubiquinol oxidase (M00417)
  Assimilatory nitrate reduction, nitrate => ammonia (M00531)
  UDP-Gal biosynthesis, Gal => UDP-Gal (M00554)
  Dissimilatory nitrate reduction, nitrate => ammonia (M00530)
  Trehalose biosynthesis, D-glucose-1P => trehalose (M00565)
  Isoleucine biosynthesis, threonine => 2-oxobutanoate => isoleucine (M00570)
  Pimeloyl-ACP biosynthesis, BioC-BioH pathway, malonyl-ACP => pimeloyl-ACP (M00572)
  Galacturonate degradation, bacteria, galacturonate => pyruvate + glyceraldehyde-3P (M00631)
  F-type ATPase, prokaryotes and chloroplasts (M00157)
  Phosphate acetyltransferase-acetate kinase pathway, acetyl-CoA => acetate (M00579)
  Leucine biosynthesis, 2-oxoisovalerate => 2-oxoisocaproate (M00432)
  Fatty acid biosynthesis, initiation (M00082)
  Fatty acid biosynthesis, elongation (M00083)
  CAM (Crassulacean acid metabolism), dark (M00168)
  Pyruvate oxidation, pyruvate => acetyl-CoA (M00307)
  beta-Oxidation (M00087)
  Phosphatidylethanolamine (PE) biosynthesis, PA => PS => PE (M00093)
  Arginine biosynthesis, ornithine => arginine (M00844)
  Siroheme biosynthesis, glutamyl-tRNA => siroheme (M00846)
  Glycogen degradation, glycogen => glucose-6P (M00855)
  dTDP-L-Rha biosynthesis, Glc-1P => dTDP-L-Rha (M00793)
  Glycogen biosynthesis, glucose-1P => glycogen/starch (M00854)
  Arginine succinyltransferase pathway, arginine => glutamate (M00879)
  Lipoic acid biosynthesis, plants and bacteria, octanoyl-ACP => dihydrolipoyl-E2/H (M00881)
  Molybdenum cofactor biosynthesis, GTP => molybdenum cofactor (M00880)
  Phenylacetate degradation, phenylaxetate => acetyl-CoA/succinyl-CoA (M00878)
  Pyrimidine deoxyribonucleotide biosynthesis, UDP => dTTP (M00938)
  Pyrimidine degradation, uracil => 3-hydroxypropanoate (M00939)
  Proline degradation, proline => glutamate (M00970)
  UDP-GlcNAc biosynthesis, prokaryotes, Fru-6P => UDP-GlcNAc (M00909)
  Aerobactin biosynthesis, lysine => aerobactin (M00918)
  Thiamine salvage pathway, HMP/HET => TMP (M00899)
  Ubiquinone biosynthesis, O2-independent, prokaryotes, chorismate (+ polyprenyl-PP) => ubiquinol (M00989)
  UDP-MurNAc biosynthesis, Fru-6P => UDP-MurNAc (M00995)
  GDP-L-Fuc biosynthesis, GDP-Man => GDP-L-Fuc (M01016)
  PreQ1 biosynthesis, GTP => 7-Aminomethyl-7-deazaguanine (M00988)
  UDP-GlcA/GalA biosynthesis, UDP-Glc => UDP-GlcA => UDP-GalA (M00999)
  Sulfoquinovose degradation, sulfoglycolytic Embden-Meyerhof pathway, beta-sulfoquinovose => (S)-DHPS (M01049)
  UDP-ManNAcA biosynthesis, UDP-GlcNAc => UDP-ManNAcA (M01014)
  dTDP-D-Fuc4NAc biosynthesis, Glc-1P => dTDP-D-Fuc4NAc (M01025)
  GDP-Man biosynthesis, Fru-6P => GDP-Man (M01000)
